One subsystem of AGORA2 Clostridium clostridioforme 90B1, a genome-scale metabolic model of Clostridium clostridioforme 90B1, version 2.01: 14 reactions and 1 gene.

1. Chorismate pyruvate lyase, EC 4.1.3.40
   chorismate → 4-hydroxybenzoate + Pyruvate  (cytosol)

2. Hydroxybenzoate octaprenyltransferase, EC 2.5.1.39
   4-hydroxybenzoate + all-trans-Octaprenyl diphosphate → 3-Octaprenyl-4-hydroxybenzoate + Diphosphate  (cytosol)

3. Octaprenyl-hydroxybenzoate decarboxylase, EC 4.1.1.-
   3-Octaprenyl-4-hydroxybenzoate + H+ → 2-Octaprenylphenol + CO2  (cytosol)

4. 2-Octaprenylphenol hydroxylase (anaerobic)
   2-Octaprenylphenol + 2 ATP + 3 H2O + NAD+ → 2-Octaprenyl-6-hydroxyphenol + 2 ADP + 3 H+ + NADH + 2 phosphate  (cytosol)

5. 2-octaprenyl-6-hydroxyphenol methylase, EC 2.1.1.222, 2.1.1.64
   2-Octaprenyl-6-hydroxyphenol + S-Adenosyl-L-methionine → 2-Octaprenyl-6-methoxyphenol + S-Adenosyl-L-homocysteine + H+  (cytosol)

6. 2-octaprenyl-6-methoxyphenol hydroxylase (anaerobic), EC 1.14.13.-
   2-Octaprenyl-6-methoxyphenol + 2 ATP + 3 H2O + NAD+ → 2-Octaprenyl-6-methoxy-1,4-benzoquinol + 2 ADP + 3 H+ + NADH + 2 phosphate  (cytosol)

7. 2-Octaprenyl-6-methoxy-benzoquinol methylase, EC 2.1.1.201
   2-Octaprenyl-6-methoxy-1,4-benzoquinol + S-Adenosyl-L-methionine → 2-Octaprenyl-3-methyl-6-methoxy- 1,4-benzoquinol + S-Adenosyl-L-homocysteine + H+  (cytosol)

8. 2-Octaprenyl-3-methyl-6-methoxy-1,4-benzoquinol hydroxylase (anaerobic), EC 1.14.13.-
   2-Octaprenyl-3-methyl-6-methoxy- 1,4-benzoquinol + 2 ATP + 3 H2O + NAD+ → 2-Octaprenyl-3-methyl-5-hydroxy-6-methoxy-1,4-benzoquinol + 2 ADP + 3 H+ + NADH + 2 phosphate  (cytosol)

9. 3-Dimethylubiquinonol 3-methyltransferase, EC 2.1.1.64
   2-Octaprenyl-3-methyl-5-hydroxy-6-methoxy-1,4-benzoquinol + S-Adenosyl-L-methionine → S-Adenosyl-L-homocysteine + H+ + Ubiquinol-8  (cytosol)

10. S-adenosylmethione:2-demthylmenaquinone methyltransferase (menaquinone 7), reversed, EC 2.1.1.163
   S-Adenosyl-L-homocysteine + H+ + Menaquinone 7 → 2-Demethylmenaquinone 7 + S-Adenosyl-L-methionine  (cytosol)

11. 1,4-dihydroxy-2-naphthoate polyprenyltransferase, EC 2.5.1.74
   2-Demethylmenaquinone 7 + CO2 + NADH + Diphosphate → 1,4-Dihydroxy-2-naphthoate + all-trans-Heptaprenyl diphosphate + NAD+  (cytosol)

12. 1,4-dihydroxy-2-naphthoate octaprenyltransferase, EC 2.5.1.74
   1,4-Dihydroxy-2-naphthoate + H+ + all-trans-Octaprenyl diphosphate → 2-Demethylmenaquinol 8 + CO2 + Diphosphate  (cytosol)

13. S-adenosylmethione:2-demthylmenaquinole methyltransferase (menaquinone 8), EC 2.1.1.163
   2-Demethylmenaquinol 8 + S-Adenosyl-L-methionine → S-Adenosyl-L-homocysteine + H+ + Menaquinol 8  (cytosol)

14. S-adenosylmethione:2-demthylmenaquinone methyltransferase (menaquinone 8)
   2-Demethylmenaquinone 8 + S-Adenosyl-L-methionine ⇌ S-Adenosyl-L-homocysteine + H+ + Menaquinone 8  (cytosol)
   Genes: 999409.3.3154.peg

Subsystem: Ubiquinone and other terpenoid-quinone biosynthesis